One subsystem of KBase model GCF_000158275.2, a genome-scale metabolic model of Fusobacterium animalis 7_1: 8 reactions and 9 genes.
The model file names no subsystems; reactions are grouped by the subsystem or pathway that their identifiers have in BiGG, VMH, KEGG or MetaCyc, so a group may be only a fragment of its pathway.

reaction | equation | compartment | EC | gene rule | PMID
Methylthioadenosine methylthioribohydrolase | H2O + 5-Methylthioadenosine <=> Adenine + 5-Methylthio-D-ribose | cytosol | 3.2.2.16, 3.2.2.9 | FSDG_RS05565 | -
S-Adenosyl-L-homocysteine homocysteinylribohydrolase | H2O + S-Adenosyl-homocysteine <=> Adenine + S-Ribosylhomocysteine | cytosol | 3.2.2.9 | FSDG_RS05565 | -
O3-acetyl-L-serine:hydrogen-sulfide 2-amino-2-carboxyethyltransferase | H2S + O-Acetyl-L-serine => Acetate + L-Cysteine | cytosol | 2.5.1.47, 2.5.1.65 | FSDG_RS06590 or (FSDG_RS03285 and FSDG_RS03270) | -
5-Methyltetrahydrofolate:L-homocysteine S-methyltransferase | Homocysteine + 5-Methyltetrahydrofolate <=> L-Methionine + Tetrahydrofolate | cytosol | 2.1.1.13 | FSDG_RS08170 | -
ATP:L-methionine S-adenosyltransferase | H2O + ATP + L-Methionine => Phosphate + PPi + S-Adenosyl-L-methionine + H+ | cytosol | 2.5.1.6 | FSDG_RS07385 and FSDG_RS02120 | -
L-methionine:oxidized-thioredoxin S-oxidoreductase | H2O + L-Methionine + trdox <=> L-Methionine S-oxide + trdrd | cytosol | 1.8.4.13, 1.8.4.14 | FSDG_RS03225 and FSDG_RS08015 | -
L-Cysteine hydrogen-sulfide-lyase (deaminating; pyruvate-forming) | NH3 + Pyruvate + H+ + H2S => H2O + L-Cysteine | cytosol | 4.1.99.1, 4.4.1.1, 4.4.1.28 | - | -
S-adenosyl-L-methionine methylthioadenosine-lyase (1-aminocyclopropane-1-carboxylate-forming) | H+ + 5-Methylthioadenosine + 1-Aminocyclopropane-1-carboxylate => S-Adenosyl-L-methionine | cytosol | 4.4.1.14 | - | -

Subsystem: Cysteine and methionine metabolism